KBase model GCF_001432245.1: Fructose and mannose metabolism
Organism: Staphylococcus equorum
4 reactions and 5 genes.
The model file names no subsystems; reactions are grouped by the subsystem or pathway that their identifiers have in BiGG, VMH, KEGG or MetaCyc, so a group may be only a fragment of its pathway.

reaction | equation | compartment | EC | gene rule | PMID
rxn01492_c0: ATP:D-fructose-1-phosphate 6-phosphotransferase | ATP + D-fructose-1-phosphate ⇌ ADP + H+ + D-fructose-1,6-bisphosphate | cytosol | 2.7.1.56 | SE1039_RS02670 | -
rxn01870_c0: D-Fructose 1-phosphate D-glyceraldehyde-3-phosphate-lyase | D-fructose-1-phosphate ⇌ Glycerone-phosphate + D-Glyceraldehyde | cytosol | 4.1.2.13 | SE1039_RS09220 | -
rxn00634_c0: D-Glucitol:NAD+ 2-oxidoreductase | NAD + Sorbitol ⇌ NADH + H+ + D-Fructose | cytosol | 1.1.1.124, 1.1.1.138, 1.1.1.14 | SE1039_RS10420 | -
rxn01329_c0: D-Mannose 6-phosphate 1,6-phosphomutase | D-mannose-6-phosphate ⇌ D-Mannose1-phosphate | cytosol | 5.4.2.8 | SE1039_RS04075 and SE1039_RS13255 | -

Genes: SE1039_RS02670, SE1039_RS09220, SE1039_RS10420, SE1039_RS04075, SE1039_RS13255